Chloroalkane and chloroalkene degradation - Allobosea sp. RAC05
KEGG pathway bos00625
Organism: Allobosea sp. RAC05 (Prokaryotes > Bacteria > Alphaproteobacteria > Allobosea)
Projected from a reference pathway through KEGG orthologs, so not all of it need apply to this organism.
Class: Metabolism > Xenobiotics biodegradation and metabolism

Reactions
- Chloroacetaldehyde => Chloroacetic acid. Chloroacetaldehyde + NAD+ + H2O <=> Chloroacetic acid + NADH + H+ (R05286, EC 1.2.1.3). Catalysed by aldehyde dehydrogenase (NAD+): BSY19_3890, BSY19_3903, BSY19_3627.
- Chloroacetic acid => Glycolate. Chloroacetic acid + H2O <=> Glycolate + Hydrochloric acid (R05287, EC 3.8.1.2, 3.8.1.3). Catalysed by 2-haloacid dehalogenase: dehII (BSY19_4107), BSY19_618, dehII (BSY19_3626); haloacetate dehalogenase: BSY19_1502, BSY19_1640.
- trans-3-Chloro-2-propene-1-ol => trans-3-Chloroallyl aldehyde. trans-3-Chloro-2-propene-1-ol + NAD+ <=> trans-3-Chloroallyl aldehyde + NADH + H+ (R05233, EC 1.1.1.1). Catalysed by S-(hydroxymethyl)glutathione dehydrogenase / alcohol dehydrogenase: BSY19_4098, BSY19_637; alcohol dehydrogenase, propanol-preferring: BSY19_2977.
- trans-3-Chloroallyl aldehyde => trans-3-Chloroacrylic acid. trans-3-Chloroallyl aldehyde + H2O <=> trans-3-Chloroacrylic acid + 2 H+ (R05237, EC 1.2.1.3). Catalysed by aldehyde dehydrogenase (NAD+): BSY19_3890, BSY19_3903, BSY19_3627.
- cis-3-Chloro-2-propene-1-ol => cis-3-Chloroallyl aldehyde. cis-3-Chloro-2-propene-1-ol + NAD+ <=> cis-3-Chloroallyl aldehyde + NADH + H+ (R05234, EC 1.1.1.1). Catalysed by S-(hydroxymethyl)glutathione dehydrogenase / alcohol dehydrogenase: BSY19_4098, BSY19_637; alcohol dehydrogenase, propanol-preferring: BSY19_2977.
- cis-3-Chloroallyl aldehyde => cis-3-Chloroacrylic acid. cis-3-Chloroallyl aldehyde + H2O <=> cis-3-Chloroacrylic acid + 2 H+ (R05238, EC 1.2.1.3). Catalysed by aldehyde dehydrogenase (NAD+): BSY19_3890, BSY19_3903, BSY19_3627.
